Valine, leucine and isoleucine biosynthesis in an organism or community that the file does not name
Subsystem of AAA023J06 (celawson87/reverseEcology), a genome-scale metabolic model of an organism or community that the file does not name. It holds 8 reactions and 6 genes.
The model file names no subsystems; reactions are grouped by the subsystem or pathway that their identifiers have in BiGG, VMH, KEGG or MetaCyc, so a group may be only a fragment of its pathway.

1. 3-Carboxy-3-hydroxy-4-methylpentanoate 3-methyl-2-oxobutanoate-lyase, EC 2.3.3.13, 4.1.3.12
   3-Methyl-2-oxobutanoate + Acetyl-CoA + H2O -> 2-Isopropylmalate + H+ + CoA  (cytosol)
   Genes: AAA023J06_CDS_1151

2. 2-Isopropylmalate hydro-lyase, EC 4.2.1.33
   2-Isopropylmalate <-> 2-Isopropylmaleate + H2O  (cytosol)
   Genes: AAA023J06_CDS_936 or AAA023J06_CDS_937

3. 3-Isopropylmalate hydro-lyase, EC 4.2.1.33
   3-Isopropylmalate <-> 2-Isopropylmaleate + H2O  (cytosol)
   Genes: AAA023J06_CDS_937 and AAA023J06_CDS_936

4. 2 3 Dihydroxy 3 methylpentanoate hydro lyase, EC 4.2.1.9
   2,3-Dihydroxy-3-methylvalerate -> 3MOP + H2O  (cytosol)
   Genes: AAA023J06_CDS_983

5. 3-Isopropylmalate:NAD+ oxidoreductase, EC 1.1.1.85
   NAD + 3-Isopropylmalate <-> 2-isopropyl-3-oxosuccinate + H+ + NADH  (cytosol)
   Genes: AAA023J06_CDS_987

6. 2 3 Dihydroxy 3 methylpentanoate NADP oxidoreductase, EC 1.1.1.86
   NADP + 2,3-Dihydroxy-3-methylvalerate <-> H+ + NADPH + (R)-3-Hydroxy-3-methyl-2-oxopentanoate  (cytosol)
   Genes: AAA023J06_CDS_986

7. (S)-2-Aceto-2-hydroxybutanoate:NADP+ oxidoreductase (isomerizing), EC 1.1.1.86, 5.4.99.3
   2-Aceto-2-hydroxybutanoate <-> (R)-3-Hydroxy-3-methyl-2-oxopentanoate  (cytosol)
   Genes: AAA023J06_CDS_986

8. 2 3 Dihydroxy 3 methylbutanoate NADP oxidoreductase, EC 1.1.1.86
   2,3-Dihydroxy-isovalerate + NADP <-> H+ + 2-Oxo-3-hydroxyisovalerate + NADPH  (cytosol)
   Genes: AAA023J06_CDS_986

Genes: AAA023J06_CDS_1151, AAA023J06_CDS_983, AAA023J06_CDS_987, AAA023J06_CDS_986, AAA023J06_CDS_936, AAA023J06_CDS_937